Cardiolipin Biosynthesis CL(a-13:0/a-17:0/a-21:0/i-14:0)[rac] (SMP0418766)

Organism: Mus musculus
Category: Metabolite Pathway / Metabolic

Reactions among these elements:
1. Dihydroxyacetone phosphate + NADH => Glycerol 3-phosphate + NAD; catalysed by Glycerol-3-phosphate dehydrogenase [NAD(+)], cytoplasmic (Gpd1)
2. Anteisotridecanoyl-CoA + Glycerol 3-phosphate => Coenzyme A + LysoPA(a-13:0/0:0); catalysed by Glycerol-3-phosphate acyltransferase
3. LysoPA(a-13:0/0:0) + Anteisoheptadecanoyl-CoA => PA(a-13:0/a-17:0) + Coenzyme A; catalysed by 1-Acyl-sn-glycerol-3-phosphate acyltransferase epsilon
4. Cytidine triphosphate + PA(a-13:0/a-17:0) => Pyrophosphate + CDP-DG(a-13:0/a-17:0); catalysed by Phosphatidate cytidylyltransferase 2
5. CDP-DG(a-13:0/a-17:0) + Glycerol 3-phosphate => PGP(a-13:0/a-17:0) + Cytidine monophosphate; catalysed by CDP-diacylglycerol--glycerol-3-phosphate 3-phosphatidyltransferase, mitochondrial

Proteins:
Glycerol-3-phosphate dehydrogenase [NAD(+)], cytoplasmic (Gpd1, P13707); Glycerol-3-phosphate dehydrogenase [NAD(+)], cytoplasmic (Gpd1, Q5DTS5); 1-Acyl-sn-glycerol-3-phosphate acyltransferase epsilon (Agpat5, Q9D1E8); 1-acyl-sn-glycerol-3-phosphate acyltransferase epsilon (Agpat5, Q8CGN6); Phosphatidate cytidylyltransferase 2 (Cds2, Q99L43); Phosphatidate cytidylyltransferase 2 (Cds2, Q6NSU1); CDP-diacylglycerol--glycerol-3-phosphate 3-phosphatidyltransferase, mitochondrial (Pgs1, Q8BHF7); CDP-diacylglycerol--glycerol-3-phosphate 3-phosphatidyltransferase, mitochondrial (Pgs1, Q8R4R7); Phosphatidylglycerophosphatase and protein-tyrosine phosphatase 1 (Ptpmt1, Q66GT5); Phosphatidylglycerophosphatase and protein-tyrosine phosphatase 1 (Ptpmt1, Q9D622); Glycerol-3-phosphate acyltransferase; Cardiolipin synthase

Genes in the diagram:
Gpam, Crls1

Metabolites:
Anteisoheptadecanoyl-CoA; Anteisotridecanoyl-CoA; CDP-DG(a-13:0/a-17:0); CDP-DG(a-21:0/i-14:0); Coenzyme A; Cytidine monophosphate; Cytidine triphosphate; Dihydroxyacetone phosphate; Glycerol 3-phosphate; Hydrogen Ion; LysoPA(a-13:0/0:0); NAD; NADH; PA(a-13:0/a-17:0); PG(16:0/16:0); PGP(a-13:0/a-17:0); Phosphate; Pyrophosphate; Water

Description:
Cardiolipin (CL) is an important component of the inner mitochondrial membrane where it constitutes about 20% of the total lipid composition. It is essential for the optimal function of numerous enzymes that are involved in mitochondrial energy metabolism (Wikipedia). Cardiolipin biosynthesis occurs mainly in the mitochondria, but there also exists an alternative synthesis route for CDP-diacylglycerol that takes place in the endoplasmic reticulum. This second route may supplement this pathway. All membrane-localized enzymes are coloured dark green in the image. First, dihydroxyacetone phosphate (or glycerone phosphate) from glycolysis is used by the cytosolic enzyme glycerol-3-phosphate dehydrogenase [NAD(+)] to synthesize sn-glycerol 3-phosphate. Second, the mitochondrial outer membrane enzyme glycerol-3-phosphate acyltransferase esterifies an acyl-group to the sn-1 position of sn-glycerol 3-phosphate to form 1-acyl-sn-glycerol 3-phosphate (lysophosphatidic acid or LPA). Third, the enzyme 1-acyl-sn-glycerol-3-phosphate acyltransferase converts LPA into phosphatidic acid (PA or 1,2-diacyl-sn-glycerol 3-phosphate) by esterifying an acyl-group to the sn-2 position of the glycerol backbone. PA is then transferred to the inner mitochondrial membrane to continue cardiolipin synthesis. Fourth, magnesium-dependent phosphatidate cytidylyltransferase catalyzes the conversion of PA into CDP-diacylglycerol. Fifth, CDP-diacylglycerol--glycerol-3-phosphate 3-phosphatidyltransferase synthesizes phosphatidylglycerophosphate (PGP). Sixth, phosphatidylglycerophosphatase and protein-tyrosine phosphatase dephosphorylates PGP to form phosphatidylglycerol (PG). Last, cardiolipin synthase catalyzes the synthesis of cardiolipin by transferring a phosphatidyl group from a second CDP-diacylglycerol to PG. It requires a divalent metal cation cofactor.

References:
PMID 3027100, PMID 3755721, PMID 3015943, PMID 1721057, PMID 16682971, PMID 16141072